Arginine and proline metabolism in Streptococcus pyogenes str Manfredo
Subsystem of AGORA2 Streptococcus pyogenes str Manfredo, a genome-scale metabolic model of Streptococcus pyogenes str Manfredo, version 2.01. It holds 10 reactions and 7 genes.

- 5-Deoxyadenosine + Water → 5-deoxyribose + Adenine in the cytosol. 5-deoxyadenosine nuclosidase, no gene assigned.
- L-arginine + Water → L-citrulline + Ammonium in the cytosol. Arginine deiminase (EC 3.5.3.6), encoded by SPYM_RS03095.
- ATP + Carbon dioxide + Ammonium ⇌ ADP + Carbamoyl phosphate + 2 proton in the cytosol. Carbamate kinase (EC 2.7.2.2), encoded by SPYM_RS03120.
- 2-Oxoglutarate + erythro-4-hydroxy-L-glutamate(1-) → 4-hydroxy-2-oxoglutarate(2-) + L-glutamate in the cytosol. L-Erythro-4-Hydroxyglutamate:2-Oxoglutarate Aminotransferase (EC 2.6.1.1), encoded by SPYM_RS06705.
- 4-hydroxy-2-oxoglutarate(2-) ⇌ glyoxylate + Pyruvate in the cytosol. 2-dehydro-3-deoxy-phosphogluconate aldolase (EC 4.1.2.14), encoded by SPYM_RS06750 and SPYM_RS06750.
- L-Glutamate 5-phosphate + proton + Nicotinamide adenine dinucleotide phosphate - reduced ⇌ L-Glutamate 5-semialdehyde + Nicotinamide adenine dinucleotide phosphate + hydrogenphosphate in the cytosol. Glutamate-5-semialdehyde dehydrogenase, reversible (EC 1.2.1.41), encoded by SPYM_RS02320.
- 5-Methylthioadenosine + Water → 5-Methylthio-D-ribose + Adenine in the cytosol. methylthioadenosine nucleosidase (EC 3.2.2.16), encoded by SPYM_RS07530 and SPYM_RS07530.
- 2-Oxoglutarate + Ornithine → L-Glutamate 5-semialdehyde + L-glutamate in the cytosol. ornithine transaminase (EC 2.6.1.13), no gene assigned.
- Nicotinamide adenine dinucleotide phosphate + L-proline ⇌ 1-Pyrroline-5-carboxylate + 2 proton + Nicotinamide adenine dinucleotide phosphate - reduced in the cytosol. L-ProlineNADP+ 5-oxidoreductase (EC 1.5.1.2), encoded by SPYM_RS00695.
- Nicotinamide adenine dinucleotide + L-proline → 1-Pyrroline-5-carboxylate + 2 proton + Nicotinamide adenine dinucleotide - reduced in the cytosol. L-ProlineNAD+ 5-Oxidoreductase (EC 1.5.1.2, 1.5.99.8), encoded by SPYM_RS00695.

Genes: SPYM_RS03095, SPYM_RS03120, SPYM_RS06750, SPYM_RS06705, SPYM_RS02320, SPYM_RS07530, SPYM_RS00695